Glycerophospholipid metabolism in an organism or community that the file does not name
Subsystem of ModelinRefCondition_pre5 (SystemsBioinformatics/cbmpy), a genome-scale metabolic model of an organism or community that the file does not name. It holds 24 reactions.
The model file names no subsystems; reactions are grouped by the subsystem or pathway that their identifiers have in BiGG, VMH, KEGG or MetaCyc, so a group may be only a fragment of its pathway.

- cis-hexadec-9-enoyl-[acyl-carrier protein] (n-C16_1) + Glycerol 3-phosphate => acyl carrier protein + 1-hexadec-9-enoyl-sn-glycerol 3-phosphate in the cytosol. glycerol-3-phosphate acyltransferase (C16_1) (EC 2.3.1.15), no gene assigned.
- cis-hexadec-9-enoyl-[acyl-carrier protein] (n-C16_1) + 1-hexadec-9-enoyl-sn-glycerol 3-phosphate => acyl carrier protein + 1,2-dihexadec-9-enoyl-sn-glycerol 3-phosphate in the cytosol. 1-hexadec-7-enoyl-sn-glycerol 3-phosphate O-acyltransferase (n-C16_1) (EC 2.3.1.51), no gene assigned.
- H2O + 1,2-dihexadec-9-enoyl-sn-glycerol 3-phosphate => Phosphate + 1,2-Diacyl-sn-glycerol (dihexadec-9-enoyl, n-C16_1) in the cytosol. Phosphatidate phosphatase (n-C16_1), no gene assigned.
- H+ + 1,2-dihexadec-9-enoyl-sn-glycerol 3-phosphate + CTP => Diphosphate + CDP-1,2-dihexadec-9-enoylglycerol in the cytosol. CDP-diacylglycerol synthetase (n-C16_1) (EC 2.7.7.41), no gene assigned.
- CDP-1,2-dihexadec-9-enoylglycerol + Glycerol 3-phosphate => H+ + CMP + Phosphatidylglycerophosphate (dihexadec-9-enoyl, n-C16_1) in the cytosol. Phosphatidylglycerol synthase (n-C16_1) (EC 2.7.8.5), no gene assigned.
- H2O + Phosphatidylglycerophosphate (dihexadec-9-enoyl, n-C16_1) => Phosphate + Phosphatidylglycerol (dihexadec-9-enoyl, n-C16_1) in the cytosol. phosphatidylglycerol phosphate phosphatase (n-C16_1) (EC 3.1.3.27), no gene assigned.
- Palmitoyl-ACP (n-C16_0ACP) + Glycerol 3-phosphate => acyl carrier protein + 1-hexadecanoyl-sn-glycerol 3-phosphate in the cytosol. glycerol-3-phosphate acyltransferase (C16_0) (EC 2.3.1.15), no gene assigned.
- Palmitoyl-ACP (n-C16_0ACP) + 1-hexadecanoyl-sn-glycerol 3-phosphate => acyl carrier protein + 1,2-dihexadecanoyl-sn-glycerol 3-phosphate in the cytosol. 1-hexadecanoyl-sn-glycerol 3-phosphate O-acyltransferase (n-C16_0) (EC 2.3.1.51), no gene assigned.
- H+ + 1,2-dihexadecanoyl-sn-glycerol 3-phosphate + CTP => Diphosphate + CDP-1,2-dihexadecanoylglycerol in the cytosol. CDP-diacylglycerol synthetase (n-C16_0) (EC 2.7.7.41), no gene assigned.
- CDP-1,2-dihexadecanoylglycerol + Glycerol 3-phosphate => H+ + CMP + Phosphatidylglycerophosphate (dihexadecanoyl, n-C16_0) in the cytosol. Phosphatidylglycerol synthase (n-C16_0) (EC 2.7.8.5), no gene assigned.
- H2O + Phosphatidylglycerophosphate (dihexadecanoyl, n-C16_0) => Phosphate + Phosphatidylglycerol (dihexadecanoyl, n-C16_0) in the cytosol. phosphatidylglycerol phosphate phosphatase (n-C16_0) (EC 3.1.3.27), no gene assigned.
- H2O + 1,2-dihexadecanoyl-sn-glycerol 3-phosphate => Phosphate + 1,2-Diacyl-sn-glycerol (dihexadecanoyl, n-C16_0) in the cytosol. Phosphatidate phosphatase (n-C16_0) (EC 3.1.3.4), no gene assigned.
- cis-octadec-11-enoyl-[acyl-carrier protein] (n-C18_1) + Glycerol 3-phosphate => acyl carrier protein + 1-octadec-11-enoyl-sn-glycerol 3-phosphate in the cytosol. glycerol-3-phosphate acyltransferase (C18_1) (EC 2.3.1.15), no gene assigned.
- 1-octadec-11-enoyl-sn-glycerol 3-phosphate + cis-octadec-11-enoyl-[acyl-carrier protein] (n-C18_1) => acyl carrier protein + 1,2-dioctadec-11-enoyl-sn-glycerol 3-phosphate in the cytosol. 1-octadec-7-enoyl-sn-glycerol 3-phosphate O-acyltransferase (n-C18_1) (EC 2.3.1.51), no gene assigned.
- H+ + 1,2-dioctadec-11-enoyl-sn-glycerol 3-phosphate + CTP => Diphosphate + CDP-1,2-dioctadec-11-enoylglycerol in the cytosol. CDP-diacylglycerol synthetase (n-C18_1) (EC 2.7.7.41), no gene assigned.
- CDP-1,2-dioctadec-11-enoylglycerol + Glycerol 3-phosphate => H+ + CMP + Phosphatidylglycerophosphate (dioctadec-11-enoyl, n-C18_1) in the cytosol. Phosphatidylglycerol synthase (n-C18_1) (EC 2.7.8.5), no gene assigned.
- H2O + Phosphatidylglycerophosphate (dioctadec-11-enoyl, n-C18_1) => Phosphate + Phosphatidylglycerol (dioctadec-enoyl, n-C18_1) in the cytosol. phosphatidylglycerol phosphate phosphatase (n-C18_1) (EC 3.1.3.27), no gene assigned.
- H2O + 1,2-dioctadec-11-enoyl-sn-glycerol 3-phosphate => Phosphate + 1,2-Diacyl-sn-glycerol (dioctadec-11-enoyl, n-C18_1) in the cytosol. Phosphatidate phosphatase (n-C18_1), no gene assigned.
- Octadecanoyl-ACP (n-C18_0ACP) + Glycerol 3-phosphate => acyl carrier protein + 1-octadecanoyl-sn-glycerol 3-phosphate in the cytosol. glycerol-3-phosphate acyltransferase (C18_0) (EC 2.3.1.15), no gene assigned.
- 1-octadecanoyl-sn-glycerol 3-phosphate + Octadecanoyl-ACP (n-C18_0ACP) => acyl carrier protein + 1,2-dioctadecanoyl-sn-glycerol 3-phosphate in the cytosol. 1-octadecanoyl-sn-glycerol 3-phosphate O-acyltransferase (n-C18_0) (EC 2.3.1.51), no gene assigned.
- H2O + 1,2-dioctadecanoyl-sn-glycerol 3-phosphate => Phosphate + 1,2-Diacyl-sn-glycerol (dioctadecanoyl, n-C18_0) in the cytosol. Phosphatidate phosphatase (n-C18_0), no gene assigned.
- H+ + 1,2-dioctadecanoyl-sn-glycerol 3-phosphate + CTP => Diphosphate + CDP-1,2-dioctadecanoylglycerol in the cytosol. CDP-diacylglycerol synthetase (n-C18_0) (EC 2.7.7.41), no gene assigned.
- CDP-1,2-dioctadecanoylglycerol + Glycerol 3-phosphate => H+ + CMP + Phosphatidylglycerophosphate (dioctadecanoyl, n-C18_0) in the cytosol. Phosphatidylglycerol synthase (n-C18_0) (EC 2.7.8.5), no gene assigned.
- H2O + Phosphatidylglycerophosphate (dioctadecanoyl, n-C18_0) => Phosphate + Phosphatidylglycerol (dioctadecanoyl, n-C18_0) in the cytosol. phosphatidylglycerol phosphate phosphatase (n-C18_0) (EC 3.1.3.27), no gene assigned.